One subsystem of AGORA 1.03 Lactobacillus rhamnosus GG, ATCC 53103, a genome-scale metabolic model of Lactobacillus rhamnosus GG, ATCC 53103: 13 reactions and 15 genes.

- ATP + 5-Phospho-alpha-D-ribose 1-diphosphate => Diphosphate + 1-(5-Phosphoribosyl)-ATP in the cytosol. ATP phosphoribosyltransferase (EC 2.4.2.17), encoded by 568703.33.peg.1442 and 568703.33.peg.1443.
- Water + 1-(5-Phosphoribosyl)-ATP => proton + Diphosphate + 1-(5-Phosphoribosyl)-AMP in the cytosol. phosphoribosyl-ATP pyrophosphatase (EC 3.6.1.31), encoded by 568703.33.peg.1434 and 568703.33.peg.1435.
- Water + 1-(5-Phosphoribosyl)-AMP => 1-(5-Phosphoribosyl)-5-[(5-phosphoribosylamino)methylideneamino]imidazole-4-carboxamide in the cytosol. phosphoribosyl-AMP cyclohydrolase (EC 3.5.4.19), encoded by 568703.33.peg.1434 and 568703.33.peg.1435.
- 1-(5-Phosphoribosyl)-5-[(5-phosphoribosylamino)methylideneamino]imidazole-4-carboxamide <=> 5-[(5-phospho-1-deoxyribulos-1-ylamino)methylideneamino]-1-(5-phosphoribosyl)imidazole-4-carboxamide in the cytosol. 1-(5-phosphoribosyl)-5-[(5-phosphoribosylamino)methylideneamino)imidazole-4-carboxamide isomerase (EC 5.3.1.16), encoded by 568703.33.peg.1437.
- L-glutamine + 5-[(5-phospho-1-deoxyribulos-1-ylamino)methylideneamino]-1-(5-phosphoribosyl)imidazole-4-carboxamide => 5-Amino-1-(5-Phospho-D-ribosyl)imidazole-4-carboxamide + D-erythro-1-(Imidazol-4-yl)glycerol 3-phosphate + L-glutamate(1-) + proton in the cytosol. Imidazole-glycerol-3-phosphate synthase (EC 2.4.2.-, 4.1.3.-, 4.3.2.), encoded by 568703.33.peg.1438 or 568703.33.peg.1978 or 568703.33.peg.2240.
- D-erythro-1-(Imidazol-4-yl)glycerol 3-phosphate => Water + 3-(Imidazol-4-yl)-2-oxopropyl phosphate in the cytosol. imidazoleglycerol-phosphate dehydratase (EC 4.2.1.19), encoded by 568703.33.peg.1439.
- 2-Oxoglutarate + L-Histidinol phosphate <=> L-glutamate(1-) + 3-(Imidazol-4-yl)-2-oxopropyl phosphate in the cytosol. Histidinol-phosphate aminotransferase (EC 2.6.1.9), encoded by 568703.33.peg.1433 or 568703.33.peg.1444.
- Water + N-Formyl-L-glutamate <=> Formate + L-glutamate(1-) in the cytosol. Nforglu[c] amidohydrolase (EC 3.5.1.68), encoded by 568703.33.peg.1595.
- Water + L-Histidinol phosphate => L-Histidinol + hydrogenphosphate in the cytosol. histidinol-phosphatase (EC 3.1.3.15), encoded by 568703.33.peg.1217.
- Water + L-Histidinol + 2 Nicotinamide adenine dinucleotide => 3 proton + L-histidine + 2 Nicotinamide adenine dinucleotide - reduced in the cytosol. histidinol dehydrogenase (EC 1.1.1.23), encoded by 568703.33.peg.1441.
- L-Histidinol + Nicotinamide adenine dinucleotide <=> proton + L-Histidinal + Nicotinamide adenine dinucleotide - reduced in the cytosol. L-histidinol:NAD+ oxidoreductase, encoded by 568703.33.peg.1441.
- Water + L-Histidinal + Nicotinamide adenine dinucleotide => 2 proton + L-histidine + Nicotinamide adenine dinucleotide - reduced in the cytosol. L-histidinal:NAD+ oxidoreductase, encoded by 568703.33.peg.1441.
- Water + Indole-3-acetamide => indole-3-acetate + Ammonium in the cytosol. iad[c] amidohydrolase, encoded by 568703.33.peg.2951.

Genes: 568703.33.peg.1442, 568703.33.peg.1443, 568703.33.peg.1441, 568703.33.peg.1217, 568703.33.peg.1433, 568703.33.peg.1444, 568703.33.peg.1438, 568703.33.peg.1978, 568703.33.peg.2240, 568703.33.peg.1439, 568703.33.peg.2951, 568703.33.peg.1595, 568703.33.peg.1434, 568703.33.peg.1435, 568703.33.peg.1437

Subsystem: Histidine metabolism